1683.0 (lanl/friendlyNets): Phenylalanine, tyrosine and tryptophan biosynthesis
Organism: Bifidobacterium angulatum
18 reactions and 15 genes.
The model file names no subsystems; reactions are grouped by the subsystem or pathway that their identifiers have in BiGG, VMH, KEGG or MetaCyc, so a group may be only a fragment of its pathway.

- Pretyrosine + NADP -> L-Tyrosine + NADPH + CO2 in the cytosol. L-arogenate:NADP+ oxidoreductase (EC 1.3.1.78, 1.3.1.79), encoded by AMK57907.1.
- Shikimate + ATP -> 3-phosphoshikimate + ADP + H+ in the cytosol. ATP:shikimate 3-phosphotransferase (EC 2.7.1.71), encoded by AMK58166.1.
- Phosphoenolpyruvate + 3-phosphoshikimate <-> Phosphate + 5-O--1-Carboxyvinyl-3-phosphoshikimate in the cytosol. Phosphoenolpyruvate:3-phosphoshikimate 5-O-(1-carboxyvinyl)-transferase (EC 2.5.1.19), encoded by AMK58278.1.
- 5-O--1-Carboxyvinyl-3-phosphoshikimate -> Phosphate + Chorismate in the cytosol. 5-O-(1-Carboxyvinyl)-3-phosphoshikimate phosphate-lyase (chorismate-forming) (EC 4.2.3.5), encoded by AMK58167.1.
- Chorismate + L-Glutamine -> Anthranilate + Pyruvate + L-Glutamate + H+ in the cytosol. Chorismate pyruvate-lyase (amino-accepting) (EC 4.1.3.27), encoded by AMK58135.1 and AMK57323.1.
- Anthranilate + PRPP -> N-5-phosphoribosyl-anthranilate + PPi + H+ in the cytosol. N-(5-Phospho-D-ribosyl)anthranilate:pyrophosphate phosphoribosyl-transferase (EC 2.4.2.18), encoded by AMK57944.1.
- Chorismate -> Prephenate in the cytosol. Chorismate pyruvatemutase (EC 5.4.99.5), encoded by AMK57452.1 or AMK57906.1.
- Prephenate + NAD -> p-hydroxyphenylpyruvate + NADH + CO2 in the cytosol. Prephenate:NAD+ oxidoreductase(decarboxylating) (EC 1.3.1.12), encoded by AMK58278.1.
- H+ + Prephenate -> Phenylpyruvate + H2O + CO2 in the cytosol. prephenate hydro-lyase (decarboxylating; phenylpyruvate-forming) (EC 4.2.1.51, 4.2.1.91), encoded by AMK57452.1 or AMK57906.1.
- NH3 + Chorismate -> H2O + Pyruvate + H+ + Anthranilate in the cytosol. chorismate pyruvate-lyase (amino-accepting; anthranilate-forming) (EC 4.1.3.27), encoded by AMK58135.1 and AMK57323.1.
- NADP + Shikimate <-> 3-Dehydroshikimate + NADPH + H+ in the cytosol. Shikimate:NADP+ 3-oxidoreductase (EC 1.1.1.25, 1.1.1.282), encoded by AMK58044.1.
- H2O + Phosphoenolpyruvate + D-Erythrose4-phosphate -> Phosphate + DAHP in the cytosol. Phosphoenolpyruvate:D-erythrose-4-phosphate C-(1-carboxyvinyl)transferase (phosphate hydrolysing, 2-carboxy-2-oxoethyl-forming) (EC 2.5.1.54, 4.1.2.15), encoded by AMK58503.1 or AMK57637.1.
- DAHP -> 5-Dehydroquinate + Phosphate in the cytosol. 2-Dehydro-3-deoxy-D-arabino-heptonate 7-phosphate phosphate-lyase (cyclyzing) (EC 4.2.3.4), encoded by AMK58166.1.
- 5-Dehydroquinate -> H2O + 3-Dehydroshikimate in the cytosol. 3-Dehydroquinate hydro-lyase (EC 4.2.1.10), encoded by AMK58165.1.
- 1-(2-carboxyphenylamino)-1-deoxyribulose 5-phosphate + H+ -> H2O + CO2 + Indoleglycerol phosphate in the cytosol. 1-(2-Carboxyphenylamino)-1-deoxy-D-ribulose-5-phosphate carboxy-lyase(cyclizing) (EC 4.1.1.48), encoded by AMK58134.1.
- Indoleglycerol phosphate <-> Glyceraldehyde3-phosphate + indol in the cytosol. (1S,2R)-1-C-(indol-3-yl)glycerol 3-phosphate D-glyceraldehyde-3-phosphate-lyase (EC 4.1.2.8, 4.2.1.20), encoded by AMK58134.1 and AMK58133.1.
- L-Serine + indol -> L-Tryptophan + H2O in the cytosol. L-serine hydro-lyase (adding indole; L-tryptophan-forming) (EC 4.2.1.122, 4.2.1.20), encoded by AMK58134.1 and AMK58133.1.
- NAD + Pretyrosine -> NADH + CO2 + L-Tyrosine in the cytosol. L-arogenate:NAD+ oxidoreductase (EC 1.3.1.43, 1.3.1.79), encoded by AMK57907.1.

Genes: AMK58134.1, AMK58133.1, AMK57907.1, AMK58166.1, AMK58278.1, AMK58135.1, AMK57323.1, AMK57452.1, AMK57906.1, AMK58044.1, AMK58167.1, AMK57944.1, AMK58165.1, AMK58503.1, AMK57637.1